One subsystem of Arabidopsis_thaliana_SEED_model (jordandowell/MetabolicConstraintCobra), a genome-scale metabolic model of Arabidopsis thaliana: 4 reactions and 7 genes.
The model file names no subsystems; reactions are grouped by the subsystem or pathway that their identifiers have in BiGG, VMH, KEGG or MetaCyc, so a group may be only a fragment of its pathway.

- CO2 + BCAA-dehydrogenase-2MP-DH-lipoyl → H+ + 3-Methyl-2-oxobutanoate + BCAA-dehydrogenase-lipoyl in the stroma_0. 2-keto-isovalerate dehydrogenase (lipoamide) (EC 1.2.4.4), encoded by AT1G21400 [AT1G21400.1] or AT5G09300 [AT5G09300.1].
- CO2 + BCAA-dehydrogenase-2MP-DH-lipoyl → H+ + 3-Methyl-2-oxobutanoate + BCAA-dehydrogenase-lipoyl in the mitochondria_0. 2-keto-isovalerate dehydrogenase (lipoamide) (EC 1.2.4.4), encoded by (AT1G21400 [AT1G21400.1] or AT5G09300 [AT5G09300.1]) or (BCDH BETA1 [AT1G55510.1] or DIN4 [AT3G13450.1]).
- NAD + BCAA-dehydrogenase-DH-lipoyl ⇌ NADH + H+ + BCAA-dehydrogenase-lipoyl in the mitochondria_0. RXN-7719 (EC 1.8.1.4), encoded by mtLPD2 [AT3G17240.1] or mtLPD1 [AT1G48030.1].
- CoA + BCAA-dehydrogenase-2MP-DH-lipoyl → Isobutyryl-CoA + BCAA-dehydrogenase-DH-lipoyl in the mitochondria_0. dihydrolipoyl transacylase m0 (EC 2.3.1.168), encoded by BCE2 [AT3G06850.1].

Subsystem: 2-oxoisovalerate decarboxylation to isobutanoyl-CoA